One subsystem of 2702.498 (emmamglass/bacterialvaginosis_interactions), a genome-scale metabolic model of Gardnerella vaginalis: 8 reactions and 9 genes.
The model file names no subsystems; reactions are grouped by the subsystem or pathway that their identifiers have in BiGG, VMH, KEGG or MetaCyc, so a group may be only a fragment of its pathway.
Identifiers like gva:HMPREF0424_1220 are KEGG genes, often of other species, which seem to stand in for this genome's matching genes.

1. Phenylalanine Transaminase, EC 2.6.1.1, 2.6.1.5, 2.6.1.57
   L-Glutamate + Phenylpyruvate <=> 2-Oxoglutarate + L-Phenylalanine  (cytosol)
   Genes: gva:HMPREF0424_1220 or gva:HMPREF0424_0235

2. Phenylpyruvate keto-enol-isomerase, EC 5.3.2.1
   Phenylpyruvate <=> enol-Phenylpyruvate  (cytosol)
   Genes: tsh:Tsac_1471 or pmf:P9303_17651

3. trans-Cinnamate,NADH:oxygen oxidoreductase (2,3-hydroxylating), EC 1.14.12.19
   (E)-Cinnamate + NADH + O2 + H+ => cis-3-(3-Carboxyethenyl)-3,5-cyclohexadiene-1,2-diol + NAD  (cytosol)
   Genes: soh:D1869_14870

4. 3-phenylpropanoate,NADH:oxygen oxidoreductase (2,3-hydroxylating), EC 1.14.12.19
   Phenylpropanoate + NADH + O2 + H+ => cis-3-(3-carboxyethyl)-3,5-cyclohexadiene-1,2-diol + NAD  (cytosol)
   Genes: soh:D1869_14870

5. Acetaldehyde Dehydrogenase (Acetylating), EC 1.2.1.10
   Acetaldehyde + NAD + CoA <=> NADH + Acetyl-CoA + H+  (cytosol)
   Genes: gva:HMPREF0424_0254

6. 2-phenylacetamide amidohydrolase, EC 3.5.1.4
   2-Phenylacetamide + H2O + H+ <=> NH3 + PACT  (cytosol)
   Genes: lagg:B0E33_10030

7. Phenylacetate-Coa Ligase, EC 6.2.1.30
   PACT + ATP + CoA => Phenylacetyl-CoA + PPi + AMP + 2 H+  (cytosol)
   Genes: dba:Dbac_1405 or dwd:DSCW_47150

8. Phenylacetaldehyde:NAD+ oxidoreductase, EC 1.2.1.39, 1.2.1.5
   H2O + NAD + alpha-Tolualdehyde <=> NADH + H+ + PACT  (cytosol)

Genes: gva:HMPREF0424_1220, gva:HMPREF0424_0235, dba:Dbac_1405, dwd:DSCW_47150, tsh:Tsac_1471, pmf:P9303_17651, soh:D1869_14870, gva:HMPREF0424_0254, lagg:B0E33_10030

Subsystem: Phenylalanine metabolism